Xylan Metabolism in an organism or community that the file does not name
Subsystem of GCF_017165195.1 (allons42/eBiota), a genome-scale metabolic model of an organism or community that the file does not name. It holds 4 reactions and 1 gene.
The model file names no subsystems; reactions are grouped by the subsystem or pathway that their identifiers have in BiGG, VMH, KEGG or MetaCyc, so a group may be only a fragment of its pathway.

- H2O + Xylan (4 backbone units, 1 glcur side chain) <-> D-Glucuronate + Xylotetraose in the cytosol. Alpha-glucuronidase, de-branching xylan, no gene assigned.
- 3 H2O + Xylotetraose <-> 4 D-Xylose in the cytosol. Exo-xylosidase, encoded by WP_206381255.1.
- 2 H2O + Xylotriose <-> 3 D-Xylose in the cytosol. Exo-xylosidase, encoded by WP_206381255.1.
- H2O + Xylobiose <-> 2 D-Xylose in the cytosol. Exo-xylosidase, encoded by WP_206381255.1.